One subsystem of Automatically generated model for Zebrafish-Brain-het - Zebrafish-Brain-het (SimonLammmm/ad-pd-retinoid), a genome-scale metabolic model of an organism or community that the file does not name: 3 reactions.
The model file names no subsystems; reactions are grouped by the subsystem or pathway that their identifiers have in BiGG, VMH, KEGG or MetaCyc, so a group may be only a fragment of its pathway.

1. glycine synthase; [mitochondria], EC 1.4.4.2, 1.8.1.4, 2.1.2.10
   NAD+ + Glycine + 5,6,7,8-Tetrahydrofolate ⇌ NADH + CO2 + Ammonia + H+ + 5,10-Methylenetetrahydrofolate  (mitochondrial matrix)

2. glycolate:NADP+ oxidoreductase [peroxisome]
   NADPH + Glyoxylate + H+ → NADP+ + Glycolate  (peroxisomal matrix)

3. Glycolate:oxygen 2-oxidoreductase [peroxisome], EC 1.1.3.15
   O2 + Glycolate → Hydrogen peroxide + Glyoxylate  (peroxisomal matrix)

Subsystem: Glyoxylate and dicarboxylate metabolism